NausubeliERTm6 (maureencarey/paradigm): Purine metabolism
Organism: an organism or community that the file does not name
5 reactions and 2 genes.
The model file names no subsystems; reactions are grouped by the subsystem or pathway that their identifiers have in BiGG, VMH, KEGG or MetaCyc, so a group may be only a fragment of its pathway.

reaction | equation | compartment | EC | gene rule | PMID
Nucleoside diphosphate kinase  ATPIDP | ATP + IDP → ADP + ITP | cytoplasm | 2.7.4.6 | NESG_02297-t26_1-p1 | -
DGTP:pyruvate 2-O-phosphotransferase, cytosol | DGDP + H+ + Phosphoenolpyruvate → DGTP + Pyruvate | cytoplasm | 2.7.1.40 | NESG_01457-t26_1-p1 | -
DATP:pyruvate O2-phosphotransferase Purine metabolism EC:2.7.1.40 | DADP + H+ + Phosphoenolpyruvate → DATP + Pyruvate | cytoplasm | 2.7.1.40 | - | -
ATP:dGDP phosphotransferase, mitochondria | ATP + DGDP + H+ → ADP + DGTP | cytoplasm | 2.7.4.6 | NESG_02297-t26_1-p1 | -
ATP:GDP phosphotransferase, mitochondria | ATP + GDP + H+ → ADP + GTP | cytoplasm | 2.7.4.6 | NESG_02297-t26_1-p1 | -